# Cardiolipin Biosynthesis CL(i-12:0/i-20:0/a-13:0/a-13:0)[rac] (PW614635)

Organism: Bos taurus
Category: Metabolic
Propagated by homology from PW500418

## Description
Cardiolipin (CL) is an important component of the inner mitochondrial membrane where it constitutes about 20% of the total lipid composition. It is essential for the optimal function of numerous enzymes that are involved in mitochondrial energy metabolism (Wikipedia). Cardiolipin biosynthesis occurs mainly in the mitochondria, but there also exists an alternative synthesis route for CDP-diacylglycerol that takes place in the endoplasmic reticulum. This second route may supplement this pathway. All membrane-localized enzymes are coloured dark green in the image. First, dihydroxyacetone phosphate (or glycerone phosphate) from glycolysis is used by the cytosolic enzyme glycerol-3-phosphate dehydrogenase [NAD(+)] to synthesize sn-glycerol 3-phosphate. Second, the mitochondrial outer membrane enzyme glycerol-3-phosphate acyltransferase esterifies an acyl-group to the sn-1 position of sn-glycerol 3-phosphate to form 1-acyl-sn-glycerol 3-phosphate (lysophosphatidic acid or LPA). Third, the enzyme 1-acyl-sn-glycerol-3-phosphate acyltransferase converts LPA into phosphatidic acid (PA or 1,2-diacyl-sn-glycerol 3-phosphate) by esterifying an acyl-group to the sn-2 position of the glycerol backbone. PA is then transferred to the inner mitochondrial membrane to continue cardiolipin synthesis. Fourth, magnesium-dependent phosphatidate cytidylyltransferase catalyzes the conversion of PA into CDP-diacylglycerol. Fifth, CDP-diacylglycerol--glycerol-3-phosphate 3-phosphatidyltransferase synthesizes phosphatidylglycerophosphate (PGP). Sixth, phosphatidylglycerophosphatase and protein-tyrosine phosphatase dephosphorylates PGP to form phosphatidylglycerol (PG). Last, cardiolipin synthase catalyzes the synthesis of cardiolipin by transferring a phosphatidyl group from a second CDP-diacylglycerol to PG. It requires a divalent metal cation cofactor.

## Proteins
Glycerol-3-phosphate dehydrogenase [NAD(+)], cytoplasmic (GPD1, Q5EA88); Glycerol-3-phosphate dehydrogenase [NAD(+)], cytoplasmic (GPD1, Q2HJE6); Phosphatidate cytidylyltransferase 2 (CDS2, A0JNC1); CDP-diacylglycerol--glycerol-3-phosphate 3-phosphatidyltransferase, mitochondrial (PGS1, Q2KJ28); Glycerol-3-phosphate acyltransferase; 1-Acyl-sn-glycerol-3-phosphate acyltransferase epsilon; Phosphatidylglycerophosphatase and protein-tyrosine phosphatase 1; Cardiolipin synthase

## Genes in the diagram
GPAM, AGPAT4, PTPMT1, CRLS1

## Metabolites
CDP-DG(a-13:0/a-13:0); CDP-DG(i-12:0/i-20:0); Coenzyme A; Cytidine monophosphate; Cytidine triphosphate; Dihydroxyacetone phosphate; Glycerol 3-phosphate; Hydrogen Ion; Isododecanoyl-CoA; Isoeicosanoyl-CoA; LysoPA(i-12:0/0:0); NAD; NADH; PA(i-12:0/i-20:0); PG(16:0/16:0); PGP(i-12:0/i-20:0); Phosphate; Pyrophosphate; Water

## Reactions among these elements
1. Dihydroxyacetone phosphate + NADH => Glycerol 3-phosphate + NAD; enzyme: Glycerol-3-phosphate dehydrogenase [NAD(+)], cytoplasmic (GPD1)
2. Isododecanoyl-CoA + Glycerol 3-phosphate => Coenzyme A + LysoPA(i-12:0/0:0); enzyme: Glycerol-3-phosphate acyltransferase
3. LysoPA(i-12:0/0:0) + Isoeicosanoyl-CoA => PA(i-12:0/i-20:0) + Coenzyme A; enzyme: 1-Acyl-sn-glycerol-3-phosphate acyltransferase epsilon
4. Cytidine triphosphate + PA(i-12:0/i-20:0) => Pyrophosphate + CDP-DG(i-12:0/i-20:0); enzyme: Phosphatidate cytidylyltransferase 2
5. CDP-DG(i-12:0/i-20:0) + Glycerol 3-phosphate => PGP(i-12:0/i-20:0) + Cytidine monophosphate; enzyme: CDP-diacylglycerol--glycerol-3-phosphate 3-phosphatidyltransferase, mitochondrial